Purine metabolism in Dickeya parazeae Ech586
Subsystem of Dickeya_0 (cgj-tang/MAMBO_MCMC_run), a genome-scale metabolic model of Dickeya parazeae Ech586. It holds 70 reactions and 49 genes.
The model file names no subsystems; reactions are grouped by the subsystem or pathway that their identifiers have in BiGG, VMH, KEGG or MetaCyc, so a group may be only a fragment of its pathway.

1. ATP:AMP phosphotransferase (rxn00097_c0), EC 2.7.4.3
   ATP + AMP + H+ ⇌ 2 ADP  (cytosol_0)
   Genes: fig|590409.4.peg.1090

2. (S)(+)-Allantoin racemase (rxn02761_c0), EC 5.1.99.3
   Allantoin ⇌ (R)-Allantoin  (cytosol_0)
   Genes: fig|590409.4.peg.3296

3. AMP phosphoribohydrolase (rxn00131_c0), EC 3.2.2.4
   H2O + AMP ⇌ ribose-5-phosphate + Adenine  (cytosol_0)
   Genes: fig|590409.4.peg.1297

4. Adenosine ribohydrolase (rxn00927_c0), EC 3.2.2.1, 3.2.2.7, 3.2.2.8
   H2O + Adenosine ⇌ D-Ribose + Adenine  (cytosol_0)
   Genes: (fig|590409.4.peg.2551) or (fig|590409.4.peg.2550)

5. Xanthosine ribohydrolase (rxn01545_c0), EC 3.2.2.1, 3.2.2.8
   H2O + Xanthosine ⇌ D-Ribose + XAN  (cytosol_0)
   Genes: (fig|590409.4.peg.2550) or (fig|590409.4.peg.2551)

6. Inosine ribohydrolase (rxn01299_c0), EC 3.2.2.1, 3.2.2.2, 3.2.2.8
   H2O + Inosine ⇌ D-Ribose + HYXN  (cytosol_0)
   Genes: (fig|590409.4.peg.2551) or (fig|590409.4.peg.2550)

7. Guanosine ribohydrolase (rxn01226_c0), EC 3.2.2.1, 3.2.2.8
   H2O + Guanosine ⇌ D-Ribose + Guanine  (cytosol_0)
   Genes: (fig|590409.4.peg.2551) or (fig|590409.4.peg.2550)

8. guanosine phosphate alpha D ribosyltransferase (rxn01548_c0), EC 2.4.2.1, 2.4.2.15
   Phosphate + Guanosine ⇌ Guanine + Ribose 1-phosphate  (cytosol_0)
   Genes: fig|590409.4.peg.637

9. GMP diphosphate 5 phospho alpha D ribosyltransferase (rxn00915_c0), EC 2.4.2.22, 2.4.2.7, 2.4.2.8
   PRPP + Guanine → PPi + H+ + GMP  (cytosol_0)
   Genes: (fig|590409.4.peg.3159) or (fig|590409.4.peg.3267)

10. inosine 5 phosphate NADP oxidoreductase aminating (rxn00837_c0), EC 1.6.6.8, 1.7.1.7
   NADPH + 2 H+ + GMP → NADP + NH3 + IMP  (cytosol_0)
   Genes: fig|590409.4.peg.3549

11. IMP:L-aspartate ligase (GDP-forming) (rxn00838_c0), EC 6.3.4.4
   GTP + L-Aspartate + IMP → Phosphate + GDP + 2 H+ + Adenylosuccinate  (cytosol_0)
   Genes: fig|590409.4.peg.3669

12. N6 1 2 dicarboxyethylAMP AMP lyase fumarate forming (rxn00800_c0), EC 4.3.2.2
   Adenylosuccinate ⇌ AMP + Fumarate  (cytosol_0)
   Genes: (fig|590409.4.peg.1935) or (fig|590409.4.peg.1935)

13. 1 5 Phosphoribosyl 5 amino 4 N succinocarboxamide imidazole AMP lyase (rxn03136_c0), EC 4.3.2.2
   SAICAR ⇌ H+ + Fumarate + AICAR  (cytosol_0)
   Genes: (fig|590409.4.peg.1935) or (fig|590409.4.peg.1935)

14. 10 Formyltetrahydrofolate 5 phosphoribosyl 5 amino 4 imidazolecarboxamide formyltransferase (rxn03137_c0), EC 2.1.2.3
   10-Formyltetrahydrofolate + AICAR ⇌ Tetrahydrofolate + FAICAR  (cytosol_0)
   Genes: (fig|590409.4.peg.242) and (fig|590409.4.peg.242)

15. 10 Formyltetrahydrofolate 5 phosphoribosylglycinamide formyltransferase (rxn03004_c0), EC 2.1.2.2
   10-Formyltetrahydrofolate + GAR ⇌ H+ + Tetrahydrofolate + N-Formyl-GAR  (cytosol_0)
   Genes: (fig|590409.4.peg.1133) or (fig|590409.4.peg.1133)

16. 5 Phosphoribosylformylglycinamide L glutamine amido ligase ADP forming (rxn03084_c0), EC 6.3.5.3
   H2O + ATP + L-Glutamine + N-Formyl-GAR → ADP + Phosphate + L-Glutamate + H+ + 5'-Phosphoribosylformylglycinamidine  (cytosol_0)
   Genes: (fig|590409.4.peg.3102) and (fig|590409.4.peg.3102) and unknown gene

17. 2 Formamido N1 5 phosphoribosylacetamidine cyclo ligase ADP forming (rxn02937_c0), EC 6.3.3.1
   ATP + 5'-Phosphoribosylformylglycinamidine ⇌ ADP + Phosphate + H+ + AIR  (cytosol_0)
   Genes: (fig|590409.4.peg.1134) or (fig|590409.4.peg.1134)

18. IMP 1,2-hydrolase (decyclizing) (rxn00832_c0), EC 2.1.2.3, 3.5.4.10
   H2O + IMP ⇌ FAICAR  (cytosol_0)
   Genes: (fig|590409.4.peg.242) and (fig|590409.4.peg.242)

19. Inosine 5'-monophosphate phosphohydrolase (rxn00831_c0), EC 3.1.3.5, 3.1.3.99
   H2O + IMP → Phosphate + Inosine  (cytosol_0)
   Genes: fig|590409.4.peg.1093

20. inosine phosphate alpha D ribosyltransferase (rxn01358_c0), EC 2.4.2.1, 2.4.2.15
   Phosphate + Inosine ⇌ HYXN + Ribose 1-phosphate  (cytosol_0)
   Genes: fig|590409.4.peg.637

21. IMP diphosphate phospho D ribosyltransferase (rxn00836_c0), EC 2.4.2.8
   PRPP + HYXN → PPi + H+ + IMP  (cytosol_0)
   Genes: fig|590409.4.peg.3159

22. IMP:NAD+ oxidoreductase (rxn00834_c0), EC 1.1.1.205
   H2O + NAD + IMP ⇌ NADH + H+ + XMP  (cytosol_0)
   Genes: fig|590409.4.peg.3056

23. Xanthosine 5'-phosphate phosphohydrolase (rxn01961_c0), EC 3.1.3.5
   H2O + XMP → Phosphate + Xanthosine  (cytosol_0)
   Genes: fig|590409.4.peg.1093

24. Xanthosine:orthophosphate ribosyltransferase (rxn01649_c0), EC 2.4.2.-, 2.4.2.1
   Phosphate + Xanthosine ⇌ XAN + Ribose 1-phosphate  (cytosol_0)
   Genes: fig|590409.4.peg.637

25. XMP:pyrophosphate phosphoribosyltransferase (rxn01544_c0), EC 2.4.2.22, 2.4.2.8
   PRPP + XAN → PPi + H+ + XMP  (cytosol_0)
   Genes: (fig|590409.4.peg.3159) or (fig|590409.4.peg.3267)

26. Adenosine phosphate alpha D ribosyltransferase (rxn01138_c0), EC 2.4.2.1
   Phosphate + Adenosine ⇌ Adenine + Ribose 1-phosphate  (cytosol_0)
   Genes: fig|590409.4.peg.637

27. AMP diphosphate phospho D ribosyltransferase (rxn00139_c0), EC 2.4.2.7, 2.4.2.8
   PRPP + Adenine → PPi + AMP + H+  (cytosol_0)
   Genes: fig|590409.4.peg.1084

28. Deoxyadenosine:orthophosphate ribosyltransferase (rxn01859_c0), EC 2.4.2.1
   Phosphate + Deoxyadenosine ⇌ Adenine + deoxyribose-1-phosphate  (cytosol_0)
   Genes: fig|590409.4.peg.637

29. Deoxyguanosine:orthophosphate ribosyltransferase (rxn01446_c0), EC 2.4.2.1, 2.4.2.4
   Phosphate + Deoxyguanosine ⇌ Guanine + deoxyribose-1-phosphate  (cytosol_0)
   Genes: fig|590409.4.peg.637

30. Guanine aminohydrolase (rxn01225_c0), EC 3.5.4.3
   H2O + H+ + Guanine → NH3 + XAN  (cytosol_0)
   Genes: (fig|590409.4.peg.1786) or (fig|590409.4.peg.2099)

31. Deoxyinosine:orthophosphate ribosyltransferase (rxn01985_c0), EC 2.4.2.1, 2.4.2.4
   Phosphate + Deoxyinosine ⇌ HYXN + deoxyribose-1-phosphate  (cytosol_0)
   Genes: fig|590409.4.peg.637

32. Guanosine 5'-monophosphate phosphohydrolase (rxn00913_c0), EC 3.1.3.5
   H2O + GMP → Phosphate + Guanosine  (cytosol_0)
   Genes: fig|590409.4.peg.1093

33. Guanosine 3',5'-cyclic phosphate 5'-nucleotidohydrolase (rxn00920_c0), EC 3.1.4.17, 3.1.4.35
   H2O + cGMP ⇌ H+ + GMP  (cytosol_0)
   Genes: (fig|590409.4.peg.698) or (fig|590409.4.peg.332)

34. ATP GMP phosphotransferase (rxn00239_c0), EC 2.7.4.8
   ATP + H+ + GMP ⇌ ADP + GDP  (cytosol_0)
   Genes: (fig|590409.4.peg.4148) or (fig|590409.4.peg.4148)

35. 2'-Deoxyguanosine 5'-monophosphate phosphohydrolase (rxn01445_c0), EC 3.1.3.5
   H2O + dGMP → Phosphate + Deoxyguanosine  (cytosol_0)
   Genes: fig|590409.4.peg.1093

36. 2 Deoxyguanosine 5 triphosphate oxydized thioredoxin 2 oxidoreductase (rxn05234_c0), EC 1.17.4.2
   GTP + trdrd → H2O + dGTP + trdox  (cytosol_0)
   Genes: fig|590409.4.peg.368

37. ATP dGDP phosphotransferase (rxn01353_c0), EC 2.7.4.6
   ATP + dGDP ⇌ ADP + dGTP  (cytosol_0)
   Genes: fig|590409.4.peg.3069

38. 5 phosphoribosylamine diphosphate phospho alpha D ribosyltransferase glutamate amidating (rxn00790_c0), EC 2.4.2.14
   H2O + L-Glutamine + PRPP → PPi + L-Glutamate + H+ + 5-Phosphoribosylamine  (cytosol_0)
   Genes: (fig|590409.4.peg.2780) or (fig|590409.4.peg.2134)

39. 5-Phospho-D-ribosylamine:glycine ligase (ADP-forming) (rxn02895_c0), EC 6.3.4.13
   ATP + Glycine + 5-Phosphoribosylamine → ADP + Phosphate + H+ + GAR  (cytosol_0)
   Genes: fig|590409.4.peg.241

40. ATP GDP phosphotransferase (rxn00237_c0), EC 2.7.4.6
   ATP + GDP ⇌ ADP + GTP  (cytosol_0)
   Genes: fig|590409.4.peg.3069

41. Adenosine 5'-monophosphate phosphohydrolase (rxn00132_c0), EC 3.1.3.5
   H2O + AMP → Phosphate + Adenosine  (cytosol_0)
   Genes: fig|590409.4.peg.1093

42. ATP:adenosine 5'-phosphotransferase (rxn00134_c0), EC 2.7.1.20, 2.7.1.74
   ATP + Adenosine ⇌ ADP + AMP + H+  (cytosol_0)
   Genes: fig|590409.4.peg.3550

43. Adenosine aminohydrolase (rxn01137_c0), EC 3.5.4.4
   H2O + H+ + Adenosine → NH3 + Inosine  (cytosol_0)
   Genes: fig|590409.4.peg.2099

44. P1 P4 bis5 adenosyl tetraphosphate nucleotidebisphosphohydrolase (rxn00095_c0), EC 3.6.1.41
   H2O + AppppA → 2 ADP  (cytosol_0)
   Genes: fig|590409.4.peg.3604

45. ATP:(d)GMP phosphotransferase (rxn01509_c0), EC 2.7.4.12, 2.7.4.8
   ATP + H+ + dGMP ⇌ ADP + dGDP  (cytosol_0)
   Genes: (fig|590409.4.peg.4148) or (fig|590409.4.peg.4148)

46. 1 5 Phosphoribosyl 5 amino 4 carboxyimidazole L aspartate ligase ADP forming (rxn03147_c0), EC 6.3.2.6
   ATP + L-Aspartate + 5'-Phosphoribosyl-4-carboxy-5-aminoimidazole → ADP + Phosphate + H+ + SAICAR  (cytosol_0)
   Genes: (fig|590409.4.peg.1144) or (fig|590409.4.peg.1134)

47. ATP IDP phosphotransferase (rxn00515_c0), EC 2.7.4.6
   ATP + IDP ⇌ ADP + ITP  (cytosol_0)
   Genes: fig|590409.4.peg.3069

48. ADPribose ribophosphohydrolase (rxn00775_c0), EC 3.6.1.-, 3.6.1.13, 3.6.1.21
   H2O + ADPribose → AMP + 2 H+ + ribose-5-phosphate  (cytosol_0)
   Genes: fig|590409.4.peg.330

49. Ureidoglycine aminohydrolase (rxn03842_c0), EC 3.5.3.-, 3.5.3.26
   H2O + Ureidoglycine ⇌ NH3 + Ureidoglycolate  (cytosol_0)
   Genes: fig|590409.4.peg.4014

50. 2 Deoxyadenosine 5 diphosphate oxidized thioredoxin 2 oxidoreductase (rxn05231_c0), EC 1.17.4.1
   ADP + trdrd → H2O + dADP + trdox  (cytosol_0)
   Genes: (fig|590409.4.peg.1103) or (fig|590409.4.peg.1104)

51. ATP dAMP phosphotransferase (rxn01127_c0), EC 2.7.4.11, 2.7.4.3
   ATP + H+ + dAMP ⇌ ADP + dADP  (cytosol_0)
   Genes: fig|590409.4.peg.1090

52. ATP dADP phosphotransferase (rxn00839_c0), EC 2.7.4.6
   ATP + dADP ⇌ ADP + dATP  (cytosol_0)
   Genes: fig|590409.4.peg.3069

53. ATP:sulfate adenylyltransferase (rxn00379_c0), EC 2.7.7.4
   ATP + Sulfate ⇌ PPi + APS  (cytosol_0)
   Genes: (fig|590409.4.peg.3335) or (fig|590409.4.peg.3334)

54. ATP:adenylylsulfate 3'-phosphotransferase (rxn00361_c0), EC 2.7.1.25
   ATP + APS ⇌ ADP + 3-phosphoadenylylsulfate + H+  (cytosol_0)
   Genes: fig|590409.4.peg.3333

55. ATP GTP 3 diphosphotransferase (rxn00303_c0), EC 2.7.6.5
   ATP + GTP ⇌ AMP + 2 H+ + Guanosine 5'-triphosphate,3'-diphosphate  (cytosol_0)
   Genes: (fig|590409.4.peg.3353) or (fig|590409.4.peg.4150)

56. Guanosine 3'-diphosphate 5'-triphosphate 5'-phosphohydrolase (rxn02449_c0), EC 3.6.1.11, 3.6.1.40
   H2O + Guanosine 5'-triphosphate,3'-diphosphate → Phosphate + H+ + Guanosine 3',5'-bis(diphosphate)  (cytosol_0)
   Genes: fig|590409.4.peg.3944

57. guanosine 3 5 bisdiphosphate 3 diphosphohydrolase (rxn00242_c0), EC 3.1.7.2
   H2O + Guanosine 3',5'-bis(diphosphate) → PPi + GDP  (cytosol_0)
   Genes: fig|590409.4.peg.4150

58. ATP diphosphate lyase cyclizing 3 5 cyclic AMP forming (rxn00065_c0), EC 4.6.1.1
   ATP → PPi + H+ + cAMP  (cytosol_0)
   Genes: ((fig|590409.4.peg.3914) or (fig|590409.4.peg.3370) or (fig|590409.4.peg.2464)) or ((fig|590409.4.peg.3370) or (fig|590409.4.peg.3914) or (fig|590409.4.peg.2464))

59. Adenosine 3',5'-phosphate 5'-nucleotidohydrolase (rxn00140_c0), EC 3.1.4.17, 3.1.4.53
   H2O + cAMP ⇌ AMP + H+  (cytosol_0)
   Genes: (fig|590409.4.peg.698) or (fig|590409.4.peg.332)

60. Urea amidohydrolase (rxn00101_c0), EC 3.5.1.5
   H2O + 2 H+ + Urea → CO2 + 2 NH3  (cytosol_0)
   Genes: fig|590409.4.peg.4015

61. 2',3'-Cyclic AMP 3'-nucleotidohydrolase (rxn02521_c0), EC 3.1.4.16
   H2O + 2',3'-Cyclic AMP → H+ + 3'-AMP  (cytosol_0)
   Genes: fig|590409.4.peg.3390

62. 2',3'-Cyclic GMP 3'-nucleotidohydrolase (rxn03483_c0), EC 3.1.4.16
   H2O + 2',3'-Cyclic GMP → H+ + Gp  (cytosol_0)
   Genes: fig|590409.4.peg.3390

63. 2'-Deoxyadenosine 5'-monophosphate phosphohydrolase (rxn01507_c0), EC 3.1.3.5
   H2O + dAMP → Phosphate + Deoxyadenosine  (cytosol_0)
   Genes: fig|590409.4.peg.1093

64. Deoxyadenosine aminohydrolase (rxn01858_c0), EC 3.5.4.4
   H2O + H+ + Deoxyadenosine → NH3 + Deoxyinosine  (cytosol_0)
   Genes: fig|590409.4.peg.2099

65. 2 Deoxyguanosine 5 diphosphate oxidized thioredoxin 2 oxidoreductase (rxn05233_c0), EC 1.17.4.1
   GDP + trdrd → H2O + dGDP + trdox  (cytosol_0)
   Genes: (fig|590409.4.peg.1103) or (fig|590409.4.peg.1104)

66. ATP:carbamate phosphotransferase (rxn00114_c0), EC 2.7.2.2
   ATP + CO2 + NH3 ⇌ ADP + 2 H+ + Carbamoylphosphate  (cytosol_0)
   Genes: (fig|590409.4.peg.398) or (fig|590409.4.peg.397)

67. 5-Hydroxyisourate amidohydrolase (rxn04453_c0), EC 3.5.2.17
   H2O + 5-Hydroxyisourate → H+ + 5-Hydroxy-2-oxo-4-ureido-2,5-dihydro-1H-imidazole-5-carboxylate  (cytosol_0)
   Genes: fig|590409.4.peg.1579

68. rxn04457 (rxn04457_c0)
   5-Hydroxy-2-oxo-4-ureido-2,5-dihydro-1H-imidazole-5-carboxylate → CO2 + (R)-Allantoin  (cytosol_0)
   Genes: unknown gene

69. 2 Deoxyadenosine 5 triphosphate oxydized thioredoxin 2 oxidoreductase (rxn05232_c0), EC 1.17.4.2
   ATP + trdrd → H2O + dATP + trdox  (cytosol_0)
   Genes: fig|590409.4.peg.368

70. rxn03323 (rxn03323_c0), EC 3.5.3.-
   H2O + 2 H+ + 5-Ureido-4-imidazole carboxylate ⇌ CO2 + NH3 + 5-Amino-4-imidazole carboxylate  (cytosol_0)
   Genes: fig|590409.4.peg.4014